Glycolysis / Gluconeogenesis in Bacteroidales bacterium H5 (metagenomic species pangenome msp_0428)
Subsystem of Gut microbiome atlas model msp_0428, a genome-scale metabolic model of Bacteroidales bacterium H5 (metagenomic species pangenome msp_0428). It holds 16 reactions.
The model file names no subsystems; reactions are grouped by the subsystem or pathway that their identifiers have in BiGG, VMH, KEGG or MetaCyc, so a group may be only a fragment of its pathway.

- ATP + Oxaloacetate + H+ => ADP + CO2 + Phosphoenolpyruvate in the cytosol. ATP:oxaloacetate carboxy-lyase (transphosphorylating) (EC 4.1.1.49), no gene assigned.
- ADP + Phosphoenolpyruvate => ATP + Pyruvate in the cytosol. ATP:pyruvate O2-phosphotransferase (EC 2.7.1.40), no gene assigned.
- Pyruvate + TPP + H+ => CO2 + 2-Hydroxyethyl-ThPP in the cytosol. pyruvate:thiamin diphosphate acetaldehydetransferase (EC 1.2.4.1, 2.2.1.6, 4.1.1.1), no gene assigned.
- NADH + Pyruvate + H+ => NAD + L-Lactate in the cytosol. (S)-Lactate:NAD+ oxidoreductase (EC 1.1.1.27), no gene assigned.
- CoA + Pyruvate + 2 Oxidizedferredoxin => CO2 + Acetyl-CoA + 2 H+ + 2 Reducedferredoxin in the cytosol. pyruvate:ferredoxin 2-oxidoreductase (CoA-acetylating) (EC 1.2.7.1), no gene assigned.
- Acetyl-CoA + Dihydrolipoamide <=> CoA + S-Acetyldihydrolipoamide in the cytosol. acetyl-CoA:enzyme N6-(dihydrolipoyl)lysine S-acetyltransferase (EC 2.3.1.12), no gene assigned.
- NADP + Ethanol <=> NADPH + H+ + Acetaldehyde in the cytosol. Ethanol:NADP+ oxidoreductase (EC 1.1.1.2, 1.1.1.71), no gene assigned.
- Glucose-1-phosphate <=> D-glucose-6-phosphate in the cytosol. alpha-D-Glucose 1-phosphate 1,6-phosphomutase (EC 5.4.2.2, 5.4.2.5), no gene assigned.
- D-glucose-6-phosphate <=> beta-D-Glucose 6-phosphate in the cytosol. alpha-D-Glucose 6-phosphate ketol-isomerase (EC 5.1.3.15, 5.3.1.9), no gene assigned.
- beta-D-Glucose 6-phosphate <=> D-fructose-6-phosphate in the cytosol. beta-D-Glucose 6-phosphate ketol-isomerase (EC 5.3.1.9), no gene assigned.
- Glyceraldehyde3-phosphate <=> Glycerone-phosphate in the cytosol. D-Glyceraldehyde-3-phosphate ketol-isomerase (EC 5.3.1.1), no gene assigned.
- NAD + Phosphate + Glyceraldehyde3-phosphate <=> NADH + 1,3-Bisphospho-D-glycerate in the cytosol. D-Glyceraldehyde-3-phosphate:NAD+ oxidoreductase(phosphorylating) (EC 1.2.1.12, 1.2.1.13, 1.2.1.59), no gene assigned.
- 2-Phospho-D-glycerate <=> 3-Phosphoglycerate in the cytosol. 2-Phospho-D-glycerate 2,3-phosphomutase (EC 5.4.2.1, 5.4.2.4), no gene assigned.
- D-Glucose <=> beta-D-Glucose in the cytosol. alpha-D-Glucose 1-epimerase (EC 5.1.3.3), no gene assigned.
- ATP + beta-D-Glucose => ADP + beta-D-Glucose 6-phosphate in the cytosol. ATP:D-glucose 6-phosphotransferase (EC 2.7.1.1, 2.7.1.2), no gene assigned.
- D-Glucose + H+ + Protein N-pros-phosphohistidine => D-glucose-6-phosphate + Protein histidine in the cytosol. Protein-N(pai)-phosphohistidine:sugar N(pai)-phosphotransferase (EC 2.7.1.69), no gene assigned.